One subsystem of 1710.44 (emmamglass/ProbioticsAndWomensHealth), a genome-scale metabolic model of Cellulosimicrobium cellulans: 10 reactions and 14 genes.
The model file names no subsystems; reactions are grouped by the subsystem or pathway that their identifiers have in BiGG, VMH, KEGG or MetaCyc, so a group may be only a fragment of its pathway.
Gene identifiers with a prefix, such as msv:Mesil_1587, appear to be sequence matches in KEGG and can belong to other species.

- Propionate + ATP → Propionyladenylate + PPi in the cytosol. ATP:propanoate adenyltransferase (EC 6.2.1.1, 6.2.1.17), encoded by msv:Mesil_1587 or cet:B8281_00360 or azl:AZL_a02490 or ldn:H9L06_03495.
- CoA + Propionyladenylate ⇌ AMP + H+ + Propionyl-CoA in the cytosol. Propionyladenylate:Coa Propionyltransferase (EC 6.2.1.1, 6.2.1.17), encoded by msv:Mesil_1587 or cet:B8281_00360 or azl:AZL_a02490 or ldn:H9L06_03495.
- Phosphate + Propionyl-CoA ⇌ Propionyl phosphate + CoA in the cytosol. PTAALT-RXN (EC 2.3.1.-, 2.3.1.222, 2.3.1.8), encoded by cet:B8281_17345.
- ATP + Propionate ⇌ ADP + Propionyl phosphate in the cytosol. ATP:propanoate phosphotransferase (EC 2.7.2.1, 2.7.2.15), encoded by cet:B8281_17350 or achr:C2U31_11105.
- Propionate + ATP + CoA ⇌ ADP + Phosphate + Propionyl-CoA in the cytosol. Propanoate:CoA ligase (ADP-forming) (EC 6.2.1.13), encoded by tga:TGAM_1201.
- H2O + Oxaloacetate + Propionyl-CoA → CoA + H+ + 2-Methylcitrate in the cytosol. Propanoyl-Coa:Oxaloacetate C-Propanoyltransferase (EC 2.3.3.5, 4.1.3.31), encoded by mick:B1A86_00007065.
- 2-Methylcitrate ⇌ cis-2-Methylaconitate + H2O in the cytosol. 2-Hydroxybutane-1,2,3-tricarboxylate hydro-lyase (EC 4.2.1.79), encoded by cet:B8281_06825.
- CoA + 2-Oxobutyrate ⇌ Formate + Propionyl-CoA in the cytosol. 2-Oxobutanoate formate lyase (EC 2.3.1.-, 2.3.1.54), encoded by cet:B8281_13885.
- 2-Hydroxybutyrate + NAD ⇌ NADH + H+ + 2-Oxobutyrate in the cytosol. 2-Hydroxybutyrate:NAD+ oxidoreductase (EC 1.1.1.27), encoded by cet:B8281_03300 or cet:B8281_14635.
- Methylisocitrate ⇌ Pyruvate + Succinate in the cytosol. (2S,3R)-3-Hydroxybutane-1,2,3-tricarboxylate pyruvate-lyase (EC 4.1.3.30), encoded by cet:B8281_06830.

Genes: cet:B8281_06825, msv:Mesil_1587, cet:B8281_00360, azl:AZL_a02490, ldn:H9L06_03495, cet:B8281_03300, cet:B8281_14635, cet:B8281_17345, cet:B8281_17350, achr:C2U31_11105, tga:TGAM_1201, mick:B1A86_00007065, cet:B8281_06830, cet:B8281_13885

Subsystem: Propanoate metabolism